AGORA2 Escherichia coli MS 196 1: genome-scale metabolic model of Escherichia coli MS 196 1 (version 2.01)
AGORA2 reconstructs the metabolism of human-associated microbes: drafts from KBase/ModelSEED refined with the DEMETER pipeline (Heinken et al. 2023, PMID 36658342).

The model has 3606 reactions, 3137 metabolites and 1381 genes. Metabolites by compartment: cytosol 2011, extracellular space 563, periplasm 563.

Subsystems (reactions, genes):
- Transport, periplasmatic: 1161, 0
- Exchange/demand reaction: 583, 113
- Glycerophospholipid metabolism: 204, 71
- Drug metabolism: 185, 4
- Fatty acid synthesis: 133, 13
- Nucleotide interconversion: 85, 75
- Arginine and proline metabolism: 46, 69
- Cell wall biosynthesis: 39, 37
- Xenobiotics metabolism: 39, 43
- Reactions with no subsystem: 39, 17
- Glycolysis/gluconeogenesis: 38, 62
- Phenylalanine metabolism: 34, 39
- Pyruvate metabolism: 33, 64
- Valine, leucine, and isoleucine metabolism: 31, 36
- Lipopolysaccharide biosynthesis: 31, 37
- Pentose phosphate pathway: 29, 43
- Methionine and cysteine metabolism: 29, 39
- Folate metabolism: 29, 34
- Fructose and mannose metabolism: 28, 48
- Pentose and glucuronate interconversions: 27, 51
- Ubiquinone and other terpenoid-quinone biosynthesis: 27, 20
- Starch and sucrose metabolism: 27, 33
- Citric acid cycle: 24, 38
- Glycine, serine, alanine, and threonine metabolism: 24, 39
- Pyrimidine synthesis: 23, 22
- Fatty acid oxidation: 21, 21
- Vitamin B12 metabolism: 21, 14
- Flavonoid, isoflavonoid, and polyphenol metabolism: 21, 19
- Glyoxylate and dicarboxylate metabolism: 20, 40
- NAD metabolism: 20, 28
- Terpenoid backbone biosynthesis: 20, 16
- Biotin metabolism: 19, 13
- Lysine metabolism: 18, 20
- Tryptophan metabolism: 18, 27
- Aminosugar metabolism: 18, 32
- Peptide metabolism: 18, 10
- Propanoate metabolism: 17, 32
- Purine catabolism: 17, 26
- Pyrimidine catabolism: 16, 20
- Histidine metabolism: 16, 16
- Vitamin B6 metabolism: 15, 19
- Miscellaneous: 15, 29
- Thiamine metabolism: 15, 22
- Vitamin B2 metabolism: 15, 21
- CoA synthesis: 13, 11
- Sulfur metabolism: 13, 22
- Purine synthesis: 13, 13
- Sphingolipid metabolism: 13, 7
- Galactose metabolism: 13, 20
- Glutathione metabolism: 12, 25
- Glutamate metabolism: 12, 19
- Alanine and aspartate metabolism: 12, 16
- Tyrosine metabolism: 11, 19
- Inositol phosphate metabolism: 11, 10
- Butanoate metabolism: 9, 10
- Heme synthesis: 9, 10
- Beta-alanine metabolism: 8, 16
- Urea cycle: 8, 17
- Ascorbate and aldarate metabolism: 7, 10
- N-glycan degradation: 7, 6
- Nitrogen metabolism: 7, 6
- Bile acid metabolism: 6, 2
- Plant polysaccharide degradation: 6, 6
- Nucleotide sugar metabolism: 6, 13
- Others: 6, 8
- Vitamin A metabolism: 6, 11
- Methane metabolism: 5, 6
- O-glycan degradation: 5, 2
- Naphthalene degradation: 5, 5
- Unassigned: 5, 8
- Aminobenzoate degradation: 4, 5
- Nucleotide salvage pathway: 4, 6
- Phenylpropanoid biosynthesis: 4, 2
- Cholesterol metabolism: 4, 3
- Squalene and cholesterol synthesis: 4, 6
- Geraniol degradation: 4, 8
- Fluorobenzoate degradation: 3, 1
- Benzoate degradation: 3, 2
- Steroid metabolism: 3, 5
- Tetrahydrobiopterin metabolism: 3, 2
- Primary amine metabolism: 3, 4
- Fatty acid biosynthesis: 3, 2
- ROS detoxification: 3, 9
- Polycyclic aromatic hydrocarbon degradation: 2, 1
- Zeatin biosynthesis: 2, 3
- Toluene degradation: 2, 3
- Atrazine degradation: 2, 2
- Oxidative phosphorylation: 2, 3
- Biosynthesis of siderophore group nonribosomal peptides: 2, 4
- Polyketide sugar unit biosynthesis: 2, 1
- Nicotine degradation: 2, 2
- Diterpenoid biosynthesis: 2, 1
- tRNA Charging: 2, 3
- Bile acid synthesis: 2, 9
- Taurine and hypotaurine metabolism: 2, 7
- Histone phosphorylation: 2, 5
- Limonene and pinene degradation: 2, 2
- CoA catabolism: 2, 3
- Selenoamino acid metabolism: 2, 5
- Carbon fixation pathways in prokaryotes: 1, 2
- Glycine, serine and threonine metabolism: 1, 1
- Ether lipid metabolism: 1, 1
- Transport, extracellular: 1, 0
- C5-branched dibasic acid metabolism: 1, 1
- Heparan sulfate degradation: 1, 1
- Glycosphingolipid metabolism: 1, 1
- Arachidonic acid metabolism: 1, 2
- D-Arginine and D-ornithine metabolism: 1, 2
- Cyanoamino acid metabolism: 1, 2
- Lipoate metabolism: 1, 2
- Carbon fixation in photosynthetic organisms: 1, 1
- Isoquinoline alkaloid biosynthesis: 1, 1